One subsystem of Alcanivorax-pacificus (paromita98/RECONSTRUCTION-OF-GENOME-SCALE-METABOLIC-MODEL), a genome-scale metabolic model of Isoalcanivorax pacificus: 7 reactions and 2 genes.

1. L-Cysteine hydrogen-sulfide-lyase (deaminating; pyruvate-forming), EC 4.4.1.1, 4.2.1.15
   H2O + L-Cysteine → H+ + NH3 + Pyruvate + H2S  (cytosol)
   Genes: NZ_CP004387_1_1842771_1843877 or NZ_CP004387_1_3872902_3871640
   KEGG R00782; MetaNetX MNXR96994

2. L-Cystine L-Cysteine-lyase (deaminating), EC 4.4.1.1, 4.2.1.15
   H2O + L-Cystine ⇌ NH3 + Pyruvate + Thiocysteine  (cytosol)
   Genes: NZ_CP004387_1_1842771_1843877 or NZ_CP004387_1_3872902_3871640
   KEGG R02408; MetaNetX MNXR96943

3. Cystathionine L-homocysteine-lyase (deaminating), EC 4.4.1.13, 4.4.1.6, 4.4.1.8
   H2O + Cystathionine → NH3 + Pyruvate + Homocysteine  (cytosol)

4. Selenocystathionine L-homocysteine-lyase (deaminating), EC 4.4.1.13, 4.4.1.6, 4.4.1.8
   H2O + Selenocystathionine → NH3 + Pyruvate + Selenohomocysteine  (cytosol)
   KEGG R04941; MetaNetX MNXR104316

5. S-Alkyl-L-cysteine alkylthiol-lyase (deaminating), EC 4.4.1.13, 4.4.1.6, 4.4.1.8
   H2O + H+ + S-Alkyl-L-cysteine → NH3 + Pyruvate + Alkyl thiol  (cytosol)
   KEGG R02953; MetaNetX MNXR107849

6. RS-CH2-CH(NH3+)COO- thiol-lyase (deaminating), EC 4.4.1.13, 4.4.1.6, 4.4.1.8
   H2O + H+ + S-Aryl-L-cysteine → NH3 + Pyruvate + RSH  (cytosol)
   KEGG R03528; MetaNetX MNXR108231

7. L-cystathionine L-homocysteine-lyase (deaminating; pyruvate-forming), EC 4.4.1.13, 4.4.1.6, 4.4.1.8
   H2O + (2R)-2-azaniumyl-4-{[(2R)-2-azaniumyl-2-carboxylatoethyl]sulfanyl}butanoate → NH3 + Pyruvate + Homocysteine  (cytosol)

Subsystem: glucosinolate biosynthesis from hexahomomethionine